AGORA2 Escherichia coli P0301904 3: Butanoate metabolism
Organism: Escherichia coli P0301904 3
9 reactions and 10 genes.

1. (S)-3-Hydroxybutanoyl-coa[c] 3-epimerase, EC 5.1.2.3
   (S)-3-hydroxybutanoyl-CoA(4-) ⇌ (R)-3-hydroxybutanoyl-CoA(4-)  (cytosol)
   Genes: ECP03019043_RS03045 or ECP03019043_RS11045

2. Acetyl-CoA:acetoacetyl-CoA transferase, reversible, EC 2.8.3.8
   Acetoacetyl-CoA + Acetate ⇌ Acetoacetate + Acetyl-CoA  (cytosol)
   Genes: (ECP03019043_RS11620 or ECP03019043_RS14405) and (ECP03019043_RS11615 or ECP03019043_RS14405)

3. (R)-3-Hydroxybutanoate:NAD+ oxidoreductase, EC 1.1.1.30
   (R)-3-hydroxybutyrate + NAD+ ⇌ Acetoacetate + H+ + NADH  (cytosol)
   Genes: ECP03019043_RS08970

4. Acetyl-CoA:butyrate-CoA transferase, reversible, EC 2.8.3.8
   Acetate + Butanoyl-CoA ⇌ Acetyl-CoA + Butyrate  (cytosol)
   Genes: (ECP03019043_RS11615 or ECP03019043_RS14405) and (ECP03019043_RS14405 or ECP03019043_RS11620)

5. glutaryl-CoA dehydrogenase, EC 1.3.8.6
   FAD + glutaryl-CoA(5-) + H+ → crotonoyl-CoA(4-) + CO2 + FADH2  (cytosol)

6. acyl-CoA dehydrogenase (butanoyl-CoA), EC 1.3.8.1
   crotonoyl-CoA(4-) + H+ + NADH ⇌ Butanoyl-CoA + NAD+  (cytosol)
   Genes: ECP03019043_RS21645

7. malate decarboxylating oxidoreductase (decarboxylating), EC 1.1.1.83
   D-Malate + NAD+ → CO2 + NADH + Pyruvate  (cytosol)
   Genes: ECP03019043_RS13860 and ECP03019043_RS13860

8. succinate-semialdehyde dehydrogenase (NAD), reversible, EC 1.2.1.16, 1.2.1.24
   H2O + NAD+ + Succinic semialdehyde ⇌ 2 H+ + NADH + Succinate  (cytosol)
   Genes: ECP03019043_RS15195

9. succinate-semialdehyde dehydrogenase (NADP), reversible, EC 1.2.1.16
   H2O + NADP+ + Succinic semialdehyde ⇌ 2 H+ + NADPH + Succinate  (cytosol)
   Genes: ECP03019043_RS09395